SRR9220656.asm1 (Gibbons-Lab/2021_microbiome_course_data): Lysine degradation
Organism: an organism or community that the file does not name
3 reactions and 4 genes.
The model file names no subsystems; reactions are grouped by the subsystem or pathway that their identifiers have in BiGG, VMH, KEGG or MetaCyc, so a group may be only a fragment of its pathway.

reaction | equation | compartment | EC | gene rule | PMID
BUTCT2 | Acetoacetate + Butanoyl-CoA -> Acetoacetyl-CoA + Butyrate (n-C4:0) | cytosol | - | k141_116_29 and k141_116_30 | -
GCDH | Glutaryl-CoA mitochondria <-> Crotonoyl-CoA + CO2 + H+ | cytosol | - | k141_161_131 | -
OGDE1 | 2 Oxoadipate + Lipoamide + H+ -> S-Glutaryldihydrolipoamide + CO2 | cytosol | - | k141_115_83 | -

Genes: k141_116_29, k141_116_30, k141_161_131, k141_115_83